40518.0 (lanl/friendlyNets): Fatty acid biosynthesis
Organism: Ruminococcus bromii
23 reactions and 15 genes.
The model file names no subsystems; reactions are grouped by the subsystem or pathway that their identifiers have in BiGG, VMH, KEGG or MetaCyc, so a group may be only a fragment of its pathway.

- (R)-3-Hydroxyoctanoyl-[acyl-carrier protein] ⇌ (2E)-Octenoyl-[acp] + H2O in the cytosol. (3R)-3-Hydroxybutanoyl-[acyl-carrier-protein] hydro-lyase (EC 2.3.1.85, 2.3.1.86, 4.2.1.58), encoded by QDF94_RS03610 or WP_117522667.1.
- (R)-3-Hydroxybutanoyl-[acyl-carrier protein] ⇌ But-2-enoyl-[acyl-carrier protein] + H2O in the cytosol. (3R)-3-Hydroxybutanoyl-[acyl-carrier-protein] hydro-lyase (EC 4.2.1.58), encoded by QDF94_RS03610 or WP_117522667.1.
- HMA ⇌ (2E)-Tetradecenoyl-[acp] + H2O in the cytosol. (3R)-3-Hydroxypalmitoyl-[acyl-carrier-protein] hydro-lyase (EC 2.3.1.85, 2.3.1.86, 4.2.1.59), encoded by QDF94_RS03610 or WP_117522667.1.
- R-3-hydroxypalmitoyl-acyl-carrierprotein- + NADP ⇌ 3-oxohexadecanoyl-acp + NADPH in the cytosol. (3R)-3-Hydroxypalmitoyl-[acyl-carrier-protein]:NADP+ oxidoreductase (EC 1.1.1.100, 2.3.1.85, 2.3.1.86), encoded by WP_117847488.1.
- D-3-Hydroxydodecanoyl-[acp] + NADP ⇌ NADPH + 3-oxododecanoyl-acp in the cytosol. (3R)-3-Hydroxydodecanoyl-[acyl-carrier-protein]:NADP+ oxidoreductase (EC 1.1.1.100, 2.3.1.85, 2.3.1.86), encoded by WP_117847488.1.
- (R)-3-Hydroxydecanoyl-[acyl-carrier protein] + NADP ⇌ 3-oxodecanoyl-acp + NADPH + H+ in the cytosol. (3R)-3-Hydroxydecanoyl-[acyl-carrier-protein]:NADP+ oxidoreductase (EC 1.1.1.100, 2.3.1.85, 2.3.1.86), encoded by WP_117847488.1.
- D-3-Hydroxyhexanoyl-[acp] + NADP ⇌ NADPH + 3-Oxohexanoyl-[acp] in the cytosol. (3R)-3-Hydroxyhexanoyl-[acyl-carrier-protein]:NADP+ oxidoreductase (EC 1.1.1.100, 2.3.1.85, 2.3.1.86), encoded by WP_117847488.1.
- D-3-Hydroxyhexanoyl-[acp] ⇌ (2E)-Hexenoyl-[acp] + H2O in the cytosol. (3R)-3-Hydroxybutanoyl-[acyl-carrier-protein] hydro-lyase (EC 2.3.1.85, 2.3.1.86, 4.2.1.58), encoded by QDF94_RS03610 or WP_117522667.1.
- NADP + (R)-3-Hydroxybutanoyl-[acyl-carrier protein] ⇌ NADPH + Acetoacetyl-ACP in the cytosol. (3R)-3-Hydroxybutanoyl-[acyl-carrier protein]:NADP+ oxidoreductase (EC 1.1.1.100, 2.3.1.85, 2.3.1.86), encoded by WP_117847488.1.
- Palmitate + ATP + CoA → Palmitoyl-CoA + PPi + AMP + H+ in the cytosol. Palmitate:CoA ligase (AMP-forming) (EC 6.2.1.3), encoded by WP_117886665.1 or WP_117886243.1.
- NADP + HMA ⇌ NADPH + 3-oxotetradecanoyl-acp in the cytosol. (3R)-3-Hydroxytetradecanoyl-[acyl-carrier-protein]:NADP+ oxidoreductase (EC 1.1.1.100, 2.3.1.85, 2.3.1.86), encoded by WP_117847488.1.
- D-3-Hydroxydodecanoyl-[acp] ⇌ (2E)-Dodecenoyl-[acp] + H2O in the cytosol. (3R)-3-Hydroxybutanoyl-[acyl-carrier-protein] hydro-lyase (EC 2.3.1.85, 2.3.1.86, 4.2.1.58), encoded by QDF94_RS03610 or WP_117522667.1.
- ATP + Acetyl-CoA + H2CO3 → ADP + Phosphate + H+ + Malonyl-CoA in the cytosol. Acetyl-CoA:carbon-dioxide ligase (ADP-forming) (EC 6.4.1.2), encoded by WP_117886614.1 or WP_181984304.1 or WP_181984304.1 or WP_117521164.1 or QDF94_RS08215.
- H+ + Malonyl-CoA + ACP ⇌ CoA + Malonyl-acyl-carrierprotein- in the cytosol. Malonyl-CoA:[acyl-carrier-protein] S-malonyltransferase (EC 2.3.1.39, 2.3.1.85, 2.3.1.86), encoded by WP_015522652.1 or QDF94_RS01935 or WP_015523230.1.
- Butyryl-ACP + Malonyl-acyl-carrierprotein- → 3-Oxohexanoyl-[acp] + CO2 + ACP in the cytosol. butyryl-[acyl-carrier protein]:malonyl-[acyl-carrier-protein] C-acyltransferase (decarboxylating) (EC 2.3.1.179, 2.3.1.180, 2.3.1.41), encoded by WP_117886664.1 or WP_117886264.1 or WP_117886612.1.
- Acetyl-CoA + ACP ⇌ CoA + Acetyl-ACP in the cytosol. acetyl-CoA:[acyl-carrier-protein] S-acetyltransferase (EC 2.3.1.179, 2.3.1.180, 2.3.1.38), encoded by QDF94_RS01935 or WP_015523230.1.
- Acetyl-ACP + Malonyl-acyl-carrierprotein- → Acetoacetyl-ACP + CO2 + ACP in the cytosol. Acyl-[acyl-carrier-protein]:malonyl-[acyl-carrier-protein] C-acyltransferase (decarboxylating) (EC 2.3.1.179, 2.3.1.180, 2.3.1.41), encoded by WP_117886664.1 or WP_117886264.1 or WP_117886612.1.
- Hexanoyl-ACP + H+ + Malonyl-acyl-carrierprotein- → 3-oxooctanoyl-acp + CO2 + ACP in the cytosol. hexanoyl-[acyl-carrier protein]:malonyl-[acyl-carrier-protein] C-acyltransferase (decarboxylating) (EC 2.3.1.179, 2.3.1.180, 2.3.1.41), encoded by WP_117886664.1 or WP_117886264.1 or WP_117886612.1.
- NADP + (R)-3-Hydroxyoctanoyl-[acyl-carrier protein] ⇌ NADPH + H+ + 3-oxooctanoyl-acp in the cytosol. (3R)-3-Hydroxyoctanoyl-[acyl-carrier-protein]:NADP+ oxidoreductase (EC 1.1.1.100, 2.3.1.85, 2.3.1.86), encoded by WP_117847488.1.
- Decanoyl-ACP + Malonyl-acyl-carrierprotein- → 3-oxododecanoyl-acp + CO2 + ACP in the cytosol. Decanoyl-[acyl-carrier protein]:malonyl-[acyl-carrier-protein] C-acyltransferase (decarboxylating) (EC 2.3.1.179, 2.3.1.180, 2.3.1.41), encoded by WP_117886664.1 or WP_117886264.1 or WP_117886612.1.
- Dodecanoyl-ACP + Malonyl-acyl-carrierprotein- → 3-oxotetradecanoyl-acp + CO2 + ACP in the cytosol. dodecanoyl-[acyl-carrier-protein]:malonyl-[acyl-carrier-protein] C-acyltransferase (decarboxylating) (EC 2.3.1.179, 2.3.1.180, 2.3.1.41), encoded by WP_117886664.1 or WP_117886264.1 or WP_117886612.1.
- Myristoyl-ACP + Malonyl-acyl-carrierprotein- → CO2 + 3-oxohexadecanoyl-acp + ACP in the cytosol. Tetradecanoyl-[acyl-carrier protein]:malonyl-[acyl-carrier-protein] C-acyltransferase (decarboxylating) (EC 2.3.1.179, 2.3.1.180, 2.3.1.41), encoded by WP_117886664.1 or WP_117886264.1 or WP_117886612.1.
- Octanoyl-ACP + Malonyl-acyl-carrierprotein- → CO2 + 3-oxodecanoyl-acp + ACP in the cytosol. Octanoyl-[acyl-carrier protein]:malonyl-[acyl-carrier-protein] C-acyltransferase (decarboxylating) (EC 2.3.1.179, 2.3.1.180, 2.3.1.41), encoded by WP_117886664.1 or WP_117886264.1 or WP_117886612.1.